Pathway: Degradation of aromatic compounds - Sphingomonas panacis
KEGG pathway span01220
Organism: Sphingomonas panacis (Prokaryotes > Bacteria > Alphaproteobacteria > Sphingomonas)
Projected from a reference pathway through KEGG orthologs, so not all of it need apply to this organism.
Class: Pathway map

[Xylene degradation, xylene => methylbenzoate (module M00537, partly present)]
Step 1: p-Xylene => 4-Methylbenzyl alcohol. Reaction R05288. No gene is listed for this step.
Step 2: 4-Methylbenzyl alcohol => p-Tolualdehyde. 4-Methylbenzyl alcohol + NAD+ <=> p-Tolualdehyde + NADH + H+ (R05282, EC 1.1.1.90). Catalysed by aryl-alcohol dehydrogenase: AWL63_14365.
Step 3: p-Tolualdehyde => Toluate. p-Tolualdehyde + NADP+ + H2O <=> Toluate + NADPH + H+ (R05289, EC 1.2.1.28). Catalysed by benzaldehyde dehydrogenase (NAD): AWL63_23980, AWL63_24010.
Step 4: New starting compound: o-Xylene => 2-Methylbenzyl alcohol. Reaction R05442. No gene is listed for this step.
Step 5: 2-Methylbenzyl alcohol => 2-Methylbenzaldehyde. 2-Methylbenzyl alcohol + NAD+ <=> 2-Methylbenzaldehyde + NADH + H+ (R05348, EC 1.1.1.90). Catalysed by aryl-alcohol dehydrogenase: AWL63_14365.
Step 6: 2-Methylbenzaldehyde => o-Toluate. 2-Methylbenzaldehyde + NADP+ + H2O <=> o-Toluate + NADPH + H+ (R05663, EC 1.2.1.28). Catalysed by benzaldehyde dehydrogenase (NAD): AWL63_23980, AWL63_24010.
Step 7: New starting compound: m-Xylene => 3-Methylbenzyl alcohol. Reaction R05443. No gene is listed for this step.
Step 8: 3-Methylbenzyl alcohol => 3-Methylbenzaldehyde. 3-Methylbenzyl alcohol + NAD+ <=> 3-Methylbenzaldehyde + NADH + H+ (R05347, EC 1.1.1.90). Catalysed by aryl-alcohol dehydrogenase: AWL63_14365.
Step 9: 3-Methylbenzaldehyde => m-Methylbenzoate. 3-Methylbenzaldehyde + NADP+ + H2O <=> m-Methylbenzoate + NADPH + H+ (R05664, EC 1.2.1.28). Catalysed by benzaldehyde dehydrogenase (NAD): AWL63_23980, AWL63_24010.

[Toluene degradation, toluene => benzoate (module M00538, partly present)]
Step 1: Toluene => Benzyl alcohol. Reaction R02550. No gene is listed for this step.
Step 2: Benzyl alcohol => Benzaldehyde. Benzyl alcohol + NAD+ <=> Benzaldehyde + NADH + H+ (R01763, EC 1.1.1.90). Catalysed by aryl-alcohol dehydrogenase: AWL63_14365.
Step 3: Benzaldehyde => Benzoate. Benzaldehyde + NAD+ + H2O <=> Benzoate + NADH + H+ (R01419, EC 1.2.1.28). Catalysed by benzaldehyde dehydrogenase (NAD): AWL63_23980, AWL63_24010.

[Further reactions]
  2-Hydroxymuconate <=> gamma-Oxalocrotonate (R03966, EC 5.3.2.6). Catalysed by 4-oxalocrotonate tautomerase: AWL63_02455, AWL63_23935.
  2-Hydroxy-2,4-pentadienoate => 4-Hydroxy-2-oxopentanoate. 2-Hydroxy-2,4-pentadienoate + H2O <=> 4-Hydroxy-2-oxopentanoate (R02601, EC 4.2.1.80). Catalysed by 2-keto-4-pentenoate hydratase: AWL63_09810, AWL63_19825, AWL63_23950.
  4-Hydroxy-2-oxopentanoate => Pyruvate + Acetaldehyde. Acetaldehyde + Pyruvate <=> 4-Hydroxy-2-oxopentanoate (R00750, EC 4.1.3.39). Catalysed by 4-hydroxy 2-oxovalerate aldolase: AWL63_19815.
  Acetaldehyde => Acetyl-CoA. Acetaldehyde + CoA + NAD+ <=> Acetyl-CoA + NADH + H+ (R00228, EC 1.2.1.10). Catalysed by acetaldehyde dehydrogenase: AWL63_19820.
  2-Hydroxy-5-methyl-cis,cis-muconate <=> 2-Oxo-5-methyl-cis-muconate (R05389, EC 5.3.2.6). Catalysed by 4-oxalocrotonate tautomerase: AWL63_02455, AWL63_23935.
  trans-Cinnamate => cis-3-(3-Carboxyethenyl)-3,5-cyclohexadiene-1,2-diol. trans-Cinnamate + Oxygen + NADH + H+ <=> cis-3-(3-Carboxyethenyl)-3,5-cyclohexadiene-1,2-diol + NAD+ (R06783, EC 1.14.12.19). Catalysed by 3-phenylpropionate/trans-cinnamate dioxygenase ferredoxin reductase component: AWL63_12555, AWL63_16130.
  Naphthalene => cis-1,2-Dihydronaphthalene-1,2-diol. Naphthalene + Oxygen + NADH + H+ <=> cis-1,2-Dihydronaphthalene-1,2-diol + NAD+ (R02968, EC 1.14.12.12). Catalysed by naphthalene 1,2-dioxygenase ferredoxin component: AWL63_16080.
  2-Hydroxy-5-carboxymethylmuconate semialdehyde => 5-Carboxymethyl-2-hydroxymuconate. 2-Hydroxy-5-carboxymethylmuconate semialdehyde + NAD+ + H2O <=> 5-Carboxymethyl-2-hydroxymuconate + NADH + H+ (R04418, EC 1.1.1.312). Catalysed by 2-hydroxy-4-carboxymuconate semialdehyde hemiacetal dehydrogenase: AWL63_08160.
  p-Cumate => cis-2,3-Dihydroxy-2,3-dihydro-p-cumate. p-Cumate + Oxygen + NADH + H+ <=> cis-2,3-Dihydroxy-2,3-dihydro-p-cumate + NAD+ (R05247, EC 1.14.12.25). Catalysed by p-cumate 2,3-dioxygenase subunit alpha: AWL63_19965; p-cumate 2,3-dioxygenase subunit beta: AWL63_19960.
  2-Hydroxycyclohexane-1-carbonyl-CoA => 2-Oxocyclohexane-1-carbonyl-CoA. 2-Hydroxycyclohexane-1-carbonyl-CoA + NAD+ <=> 2-Oxocyclohexane-1-carbonyl-CoA + NADH + H+ (R05582, EC 1.1.1.-). Catalysed by 2-hydroxycyclohexanecarboxyl-CoA dehydrogenase: AWL63_19940, AWL63_19975.
  2-Carboxy-2,5-dihydro-5-oxofuran-2-acetate => 2-Oxo-2,3-dihydrofuran-5-acetate. 2-Carboxy-2,5-dihydro-5-oxofuran-2-acetate <=> 2-Oxo-2,3-dihydrofuran-5-acetate + CO2 (R03470, EC 4.1.1.44). Catalysed by 4-carboxymuconolactone decarboxylase: AWL63_01730, AWL63_01790, AWL63_05225.
  4-Hydroxybenzoate => 3,4-Dihydroxybenzoate. 4-Hydroxybenzoate + Oxygen + NADPH + H+ <=> 3,4-Dihydroxybenzoate + NADP+ + H2O (R01298, EC 1.14.13.2). Catalysed by p-hydroxybenzoate 3-monooxygenase: AWL63_08150.
  3-Hydroxybenzaldehyde => 3-Hydroxybenzoate. 3-Hydroxybenzaldehyde + NAD+ + H2O <=> 3-Hydroxybenzoate + NADH + H+ (R07667, EC 1.2.1.28). Catalysed by benzaldehyde dehydrogenase (NAD): AWL63_23980, AWL63_24010.
  2-Hydroxy-5-carboxymethylmuconate semialdehyde => 5-Carboxymethyl-2-hydroxymuconate. 2-Hydroxy-5-carboxymethylmuconate semialdehyde + NADP+ + H2O <=> 5-Carboxymethyl-2-hydroxymuconate + NADPH + H+ (R04419, EC 1.1.1.312). Catalysed by 2-hydroxy-4-carboxymuconate semialdehyde hemiacetal dehydrogenase: AWL63_08160.
  epsilon-Caprolactone => 6-Hydroxyhexanoic acid. epsilon-Caprolactone + H2O <=> 6-Hydroxyhexanoic acid (R03751, EC 3.1.1.17, 3.1.1.83). Catalysed by gluconolactonase: AWL63_01795, AWL63_22830; epsilon-lactone hydrolase: AWL63_23800.
  3-Hydroxy-5,9,17-trioxo-4,5:9,10-disecoandrosta-1(10),2-dien-4-oate => 3-[(3aS,4S,7aS)-7a-Methyl-1,5-dioxo-octahydro-1H-inden-4-yl]propanoate. 3-Hydroxy-5,9,17-trioxo-4,5:9,10-disecoandrosta-1(10),2-dien-4-oate + H2O <=> 3-[(3aS,4S,7aS)-7a-Methyl-1,5-dioxo-octahydro-1H-inden-4-yl]propanoate + (2Z,4Z)-2-Hydroxyhexa-2,4-dienoate (R09883, EC 3.7.1.17). Catalysed by 4,5:9,10-diseco-3-hydroxy-5,9,17-trioxoandrosta-1(10),2-diene-4-oate hydrolase: AWL63_19985.
  2,4-Dichlorophenoxyacetate => 2,4-Dichlorophenol. 2,4-Dichlorophenoxyacetate + 2-Oxoglutarate + Oxygen <=> 2,4-Dichlorophenol + Glyoxylate + Succinate + CO2 (R05419, EC 1.14.11.-). Catalysed by 2,4-dichlorophenoxyacetate dioxygenase: AWL63_01775.
  2-Chloromaleylacetate => 2-Maleylacetate. 2-Chloromaleylacetate + NADH <=> 2-Maleylacetate + NAD+ + Cl- (R05355, EC 1.3.1.32). Catalysed by maleylacetate reductase: AWL63_04100.
  4-Chlorophenoxyacetate => 4-Chlorophenol. 4-Chlorophenoxyacetate + 2-Oxoglutarate + Oxygen <=> 4-Chlorophenol + Glyoxylate + Succinate + CO2 (R05493, EC 1.14.11.-). Catalysed by 2,4-dichlorophenoxyacetate dioxygenase: AWL63_01775.
  (4R,7R)-4-Isopropenyl-7-methyl-2-oxo-oxepanone => (3R)-6-Hydroxy-3-isopropenyl-heptanoate. (4R,7R)-4-Isopropenyl-7-methyl-2-oxo-oxepanone + H2O <=> (3R)-6-Hydroxy-3-isopropenyl-heptanoate (R06390, EC 3.1.1.83). Catalysed by epsilon-lactone hydrolase: AWL63_23800.
  Phenylpropanoate => cis-3-(Carboxy-ethyl)-3,5-cyclo-hexadiene-1,2-diol. Phenylpropanoate + Oxygen + NADH + H+ <=> cis-3-(Carboxy-ethyl)-3,5-cyclo-hexadiene-1,2-diol + NAD+ (R06782, EC 1.14.12.19). Catalysed by 3-phenylpropionate/trans-cinnamate dioxygenase ferredoxin reductase component: AWL63_12555, AWL63_16130.
  1-Methylnaphthalene => cis-1,2-Dihydroxy-1,2-dihydro-8-methylnaphthalene. 1-Methylnaphthalene + Oxygen + NADH + H+ <=> cis-1,2-Dihydroxy-1,2-dihydro-8-methylnaphthalene + NAD+ (R06909, EC 1.14.12.12). Catalysed by naphthalene 1,2-dioxygenase ferredoxin component: AWL63_16080.
  1-Hydroxymethylnaphthalene => 1-Naphthaldehyde. 1-Hydroxymethylnaphthalene + NAD+ <=> 1-Naphthaldehyde + NADH + H+ (R06917, EC 1.1.1.1). Catalysed by S-(hydroxymethyl)glutathione dehydrogenase / alcohol dehydrogenase: AWL63_21985; alcohol dehydrogenase, propanol-preferring: AWL63_03300, AWL63_03400, AWL63_11005, AWL63_22970, AWL63_23065.
  (2-Naphthyl)methanol => 2-Naphthaldehyde. (2-Naphthyl)methanol + NAD+ <=> 2-Naphthaldehyde + NADH + H+ (R06927, EC 1.1.1.1). Catalysed by S-(hydroxymethyl)glutathione dehydrogenase / alcohol dehydrogenase: AWL63_21985; alcohol dehydrogenase, propanol-preferring: AWL63_03300, AWL63_03400, AWL63_11005, AWL63_22970, AWL63_23065.
  Nitrobenzene => Catechol. Nitrobenzene + Oxygen + NADH + H+ <=> Catechol + Nitrite + NAD+ (R07706, EC 1.14.12.23). Catalysed by naphthalene 1,2-dioxygenase ferredoxin component: AWL63_16080.
  2-Bromomaleylacetate => 2-Maleylacetate. 2-Bromomaleylacetate + NADH + H+ <=> 2-Maleylacetate + NAD+ + Bromide (R07781, EC 1.3.1.32). Catalysed by maleylacetate reductase: AWL63_04100.
  2,4-Dinitrotoluene => 4-Methyl-5-nitrocatechol. 2,4-Dinitrotoluene + NADH + Oxygen + H+ <=> 4-Methyl-5-nitrocatechol + NAD+ + Nitrite (R09233, EC 1.14.12.24). Catalysed by naphthalene 1,2-dioxygenase ferredoxin component: AWL63_16080.
